KBase model GCF_001318345.1: Reactions with no subsystem (part 1 of 2)
Organism: Bacteroides cellulosilyticus
211 reactions and 211 genes.

- ATP + CoA + fa6 => PPi + AMP + fa6coa in the cytosol. FACOAL160(ISO) (EC 6.2.1.3), encoded by BcellWH2_RS03260 and BcellWH2_RS07800 and BcellWH2_RS25815 and BcellWH2_RS08595 and BcellWH2_RS11135 and BcellWH2_RS15330 and BcellWH2_RS21215 and BcellWH2_RS02600.
- fa6coa + 1-isohexadecanoyl-sn-glycerol 3-phosphate => CoA + H+ + 1,2-diisohexadecanoyl-sn-glycerol 3-phosphate in the cytosol. isohexadecanoyl-1-acylglycerol-3-phosphate O-acyltransferase (EC 2.3.1.51), encoded by BcellWH2_RS04960.
- CTP + 1,2-diisohexadecanoyl-sn-glycerol 3-phosphate <=> PPi + H+ + CDP-1,2-diisohexadecanoylglycerol in the cytosol. isohexadecanoyl-phosphatidate cytidylyltransferase (EC 2.7.7.41), encoded by BcellWH2_RS19095.
- L-Serine + CDP-1,2-diisohexadecanoylglycerol => CMP + 2 H+ + Diisohexadecanoylphosphatidylserine in the cytosol. isohexadecanoyl-CDPdiacylglycerol-serine O-phosphatidyltransferase (EC 2.7.8.8), encoded by BcellWH2_RS18680.
- 2 H+ + Diisohexadecanoylphosphatidylserine <=> CO2 + Diisohexadecanoylphosphatidylethanolamine in the cytosol. isohexadecanoyl-phosphatidylserine decarboxylase (EC 4.1.1.65), encoded by BcellWH2_RS18685.
- Glycerol-3-phosphate + CDP-1,2-diisohexadecanoylglycerol <=> CMP + Diisohexadecanoylphosphatidylglycerophosphate in the cytosol. isohexadecanoyl-CDPdiacylglycerol:sn-glycerol-3-phosphate 3-phosphatidyltransferase (EC 2.7.8.5), encoded by BcellWH2_RS05090.
- H2O + Diisohexadecanoylphosphatidylglycerophosphate => Phosphate + H+ + Diisohexadecanoylphosphatidylglycerol in the cytosol. isohexadecanoyl-Phosphatidylglycerophosphate phosphohydrolase (EC 3.1.3.27), encoded by BcellWH2_RS05100.
- 2 Diisohexadecanoylphosphatidylglycerol <=> Glycerol + Isohexadecanoylcardiolipin (B. subtilis) in the cytosol. isohexadecanoyl-cardiolipin synthase, encoded by BcellWH2_RS07330 and BcellWH2_RS18870.
- 2 Phosphatidylglycerol dioctadecanoyl <=> Glycerol + Stearoylcardiolipin (B. subtilis) in the cytosol. stearoyl-cardiolipin synthase, encoded by BcellWH2_RS07330 and BcellWH2_RS18870.
- 2 Diisoheptadecanoylphosphatidylglycerol <=> Glycerol + Isoheptadecanoylcardiolipin (B. subtilis) in the cytosol. isoheptadecanoyl-cardiolipin synthase, encoded by BcellWH2_RS07330 and BcellWH2_RS18870.
- 2 Dianteisoheptadecanoylphosphatidylglycerol <=> Glycerol + Anteisoheptadecanoylcardiolipin (B. subtilis) in the cytosol. anteisoheptadecanoyl-cardiolipin synthase, encoded by BcellWH2_RS07330 and BcellWH2_RS18870.
- 2 Phosphatidylglycerol ditetradecanoyl <=> Glycerol + Myristoylcardiolipin (B. subtilis) in the cytosol. myristoyl-cardiolipin synthase, encoded by BcellWH2_RS07330 and BcellWH2_RS18870.
- 2 Diisopentadecanoylphosphatidylglycerol <=> Glycerol + Isopentadecanoylcardiolipin (B. subtilis) in the cytosol. isopentadecanoyl-cardiolipin synthase, encoded by BcellWH2_RS07330 and BcellWH2_RS18870.
- 2 Phosphatidylglycerol dihexadecanoyl <=> Glycerol + Palmitoylcardiolipin (B. subtilis) in the cytosol. palmitoyl-cardiolipin synthase, encoded by BcellWH2_RS07330 and BcellWH2_RS18870.
- 2 Diisotetradecanoylphosphatidylglycerol <=> Glycerol + Isotetradecanoylcardiolipin (B. subtilis) in the cytosol. isotetradecanoyl-cardiolipin synthase, encoded by BcellWH2_RS07330 and BcellWH2_RS18870.
- 2 Dianteisopentadecanoylphosphatidylglycerol <=> Glycerol + Anteisopentadecanoylcardiolipin (B. subtilis) in the cytosol. anteisopentadecanoyl-cardiolipin synthase, encoded by BcellWH2_RS07330 and BcellWH2_RS18870.
- 35.5403 H2O + 40.1102 ATP + 0.00309647 NAD + 0.00309647 NADP + 0.00309647 CoA + 0.00309647 FAD + 0.00309647 Pyridoxal phosphate + 0.00309647 S-Adenosyl-L-methionine + 0.219088 L-Glutamate + 0.00309647 Heme + 0.00309647 Mn2+ + 0.50987 Glycine + 0.00309647 Zn2+ + 0.427934 L-Alanine + 0.135407 GTP + 0.285438 L-Lysine + 0.200831 L-Aspartate + 0.00309647 GSH + 0.00309647 Sulfate + 0.246697 L-Arginine + 0.0841036 CTP + 0.219088 L-Glutamine + 0.179456 L-Serine + 0.00309647 TPP + 0.00309647 Cu2+ + 0.127801 L-Methionine + 0.0908319 UTP + 0.00309647 Ca2+ + 0.0472019 L-Tryptophan + 0.154519 L-Phenylalanine + 0.120677 L-Tyrosine + 0.0761465 L-Cysteine + 0.00309647 Tetrahydrofolate + 0.00309647 Cl- + 0.375389 L-Leucine + 0.0183611 dATP + 0.00309647 Putrescine + 0.0792636 L-Histidine + 0.184355 L-Proline + 0.200831 L-Asparagine + 0.00309647 Co2+ + 0.352233 L-Valine + 0.211073 L-Threonine + 0.00309647 Calomide + 0.00309647 10-Formyltetrahydrofolate + 0.00309647 K+ + 0.00309647 Riboflavin + 0.0136827 dGTP + 0.00309647 Mg + 0.00309647 Spermidine + 0.241799 L-Isoleucine + 0.00309647 5-Methyltetrahydrofolate + 0.0136827 dCTP + 0.0183611 TTP + 0.00309647 Siroheme + 0.0250106 Bactoprenyl diphosphate + 0.00309647 Fe2+ + 0.00309647 fe3 + 0.00309647 ACP + 0.00309647 2-Demethylmenaquinone 8 + 0.0250106 core oligosaccharide lipid A + 0.00309647 Menaquinone 8 + 0.010648 phosphatidylethanolamine dioctadecanoyl + 0.010648 Phosphatidylglycerol dioctadecanoyl + 0.00309647 Ubiquinone-8 + 0.0250106 Peptidoglycan polymer (n subunits) + 0.010648 Diisoheptadecanoylphosphatidylethanolamine + 0.010648 Dianteisoheptadecanoylphosphatidylethanolamine + 0.010648 Diisoheptadecanoylphosphatidylglycerol + 0.010648 Dianteisoheptadecanoylphosphatidylglycerol + 0.010648 Stearoylcardiolipin (B. subtilis) + 0.010648 Isoheptadecanoylcardiolipin (B. subtilis) + 0.010648 Anteisoheptadecanoylcardiolipin (B. subtilis) + Protein biosynthesis + DNA replication + RNA transcription => 40 ADP + 39.9969 Phosphate + 0.484606 PPi + 40 H+ + 0.00309647 Dimethylbenzimidazole + 0.00309647 Cobinamide + Biomass + 0.00309647 apo-ACP + 0.0250106 Peptidoglycan polymer (n-1 subunits) in the cytosol. GramNegativeBiomass auto biomass, no gene assigned.
- Undecaprenyl-diphospho-N-acetylmuramoyl--N-acetylglucosamine-L-ala-D-glu-meso-2-6-diaminopimeloyl-D-ala-D-ala + Peptidoglycan polymer (n-1 subunits) <=> Bactoprenyl diphosphate + Peptidoglycan polymer (n subunits) in the cytosol. Peptidoglycan subunit synthesis, encoded by BcellWH2_RS20995 and BcellWH2_RS04820.
- ATP + 1,2-Diisohexadecanoyl-sn-glycerol <=> ADP + 1,2-diisohexadecanoyl-sn-glycerol 3-phosphate in the cytosol. isohexadecanoyl-Diacylglycerol kinase (EC 2.7.1.107), encoded by BcellWH2_RS01520.
- CoA + 2 H+ + 14-methyl-pentadecanoyl-ACP <=> fa6coa + ACP in the cytosol. 14-methyl-pentadecanoyl-ACP:[acyl-carrier-protein] transferase (EC 2.3.1.0), encoded by BcellWH2_RS26610.
- CoA + Myristoyl-ACP <=> Myristoyl-CoA + ACP in the cytosol. [Acyl-carrier-protein] acetyltransferase, encoded by BcellWH2_RS26610.
- H+ + Myristoyl-CoA + 1-tetradecanoyl-sn-glycerol 3-phosphate => CoA + 1,2-ditetradecanoyl-sn-glycerol 3-phosphate in the cytosol. myristoyl-1-acylglycerol-3-phosphate O-acyltransferase (EC 2.3.1.51), encoded by BcellWH2_RS04960.
- CoA + H+ + Octodecanoyl-ACP <=> strcoa + ACP in the cytosol. stearyl-ACP:[acyl-carrier-protein] transferase (EC 2.3.1.3), encoded by BcellWH2_RS26610.
- H+ + strcoa + 1-octadecanoyl-sn-glycerol 3-phosphate => CoA + 1,2-dioctadecanoyl-sn-glycerol 3-phosphate in the cytosol. stearoyl-1-acylglycerol-3-phosphate O-acyltransferase (EC 2.3.1.51), encoded by BcellWH2_RS04960.
- CoA + 2 H+ + 13-methyl-tetra-decanoyl-ACP <=> fa3coa + ACP in the cytosol. 13-methyl-tetra-decanoyl-ACP:[acyl-carrier-protein] transferase (EC 2.3.1.0), encoded by BcellWH2_RS26610.
- fa3coa + 1-isopentadecanoyl-sn-glycerol 3-phosphate => CoA + H+ + 1,2-diisopentadecanoyl-sn-glycerol 3-phosphate in the cytosol. isopentadecanoyl-1-acylglycerol-3-phosphate O-acyltransferase (EC 2.3.1.51), encoded by BcellWH2_RS04960.
- ATP + 1,2-Diisopentadecanoyl-sn-glycerol <=> ADP + 1,2-diisopentadecanoyl-sn-glycerol 3-phosphate in the cytosol. isopentadecanoyl-Diacylglycerol kinase (EC 2.7.1.107), encoded by BcellWH2_RS01520.
- CTP + 1,2-diisopentadecanoyl-sn-glycerol 3-phosphate <=> PPi + H+ + CDP-1,2-diisopentadecanoylglycerol in the cytosol. isopentadecanoyl-phosphatidate cytidylyltransferase (EC 2.7.7.41), encoded by BcellWH2_RS19095.
- Glycerol-3-phosphate + CDP-1,2-diisopentadecanoylglycerol <=> CMP + Diisopentadecanoylphosphatidylglycerophosphate in the cytosol. isopentadecanoyl-CDPdiacylglycerol:sn-glycerol-3-phosphate 3-phosphatidyltransferase (EC 2.7.8.5), encoded by BcellWH2_RS05090.
- H2O + Diisopentadecanoylphosphatidylglycerophosphate => Phosphate + H+ + Diisopentadecanoylphosphatidylglycerol in the cytosol. isopentadecanoyl-Phosphatidylglycerophosphate phosphohydrolase (EC 3.1.3.27), encoded by BcellWH2_RS05100.
- L-Serine + CDP-1,2-diisopentadecanoylglycerol => CMP + 2 H+ + Diisopentadecanoylphosphatidylserine in the cytosol. isopentadecanoyl-CDPdiacylglycerol-serine O-phosphatidyltransferase (EC 2.7.8.8), encoded by BcellWH2_RS18680.
- 2 H+ + Diisopentadecanoylphosphatidylserine <=> CO2 + Diisopentadecanoylphosphatidylethanolamine in the cytosol. isopentadecanoyl-phosphatidylserine decarboxylase (EC 4.1.1.65), encoded by BcellWH2_RS18685.
- 2-Methylbutyryl-CoA + ACP <=> CoA + H+ + 2-methylbutyryl-ACP in the cytosol. 2-methylbutanoyl-CoA:[acyl-carrier-protein] transferase (EC 2.3.1.0), encoded by BcellWH2_RS26610.
- Malonyl-acyl-carrierprotein- + 2-methylbutyryl-ACP => CO2 + ACP + 4-methyl-3-oxo-hexanoyl-ACP in the cytosol. 4-methyl-3-oxo-hexanoyl-ACP:malonyl-[acyl-carrier-protein] C-acyltransferase (decarboxylating) (EC 2.3.1.0), encoded by BcellWH2_RS09240 and BcellWH2_RS02590 and BcellWH2_RS18970 and BcellWH2_RS11940 and BcellWH2_RS23060 and BcellWH2_RS08590 and BcellWH2_RS18980.
- Isobutyryl-CoA + ACP <=> CoA + H+ + isobutyryl-ACP in the cytosol. 2-methylpropionyl-CoA:[acyl-carrier-protein] transferase (EC 2.3.1.0), encoded by BcellWH2_RS26610.
- Malonyl-acyl-carrierprotein- + isobutyryl-ACP => CO2 + ACP + 4-methyl-3-oxo-pentanoyl-ACP in the cytosol. 2-methylpropionyl-ACP:malonyl-[acyl-carrier-protein] C-acyltransferase (decarboxylating) (EC 2.3.1.0), encoded by BcellWH2_RS09240 and BcellWH2_RS02590 and BcellWH2_RS18970 and BcellWH2_RS11940 and BcellWH2_RS23060 and BcellWH2_RS08590 and BcellWH2_RS18980.
- CoA + 2 H+ + 14-methyl-hexa-decanoyl-ACP <=> fa12coa + ACP in the cytosol. 14-methyl-hexa-decanoyl-ACP:[acyl-carrier-protein] transferase (EC 2.3.1.0), encoded by BcellWH2_RS26610.
- fa12coa + 1-anteisoheptadecanoyl-sn-glycerol 3-phosphate => CoA + H+ + 1,2-dianteisoheptadecanoyl-sn-glycerol 3-phosphate in the cytosol. anteisoheptadecanoyl-1-acylglycerol-3-phosphate O-acyltransferase (EC 2.3.1.51), encoded by BcellWH2_RS04960.
- ATP + 1,2-Dianteisoheptadecanoyl-sn-glycerol <=> ADP + 1,2-dianteisoheptadecanoyl-sn-glycerol 3-phosphate in the cytosol. anteisoheptadecanoyl-Diacylglycerol kinase (EC 2.7.1.107), encoded by BcellWH2_RS01520.
- CTP + 1,2-dianteisoheptadecanoyl-sn-glycerol 3-phosphate <=> PPi + H+ + CDP-1,2-dianteisoheptadecanoylglycerol in the cytosol. anteisoheptadecanoyl-phosphatidate cytidylyltransferase (EC 2.7.7.41), encoded by BcellWH2_RS19095.
- L-Serine + CDP-1,2-dianteisoheptadecanoylglycerol => CMP + 2 H+ + Dianteisoheptadecanoylphosphatidylserine in the cytosol. anteisoheptadecanoyl-CDPdiacylglycerol-serine O-phosphatidyltransferase (EC 2.7.8.8), encoded by BcellWH2_RS18680.
- 2 H+ + Dianteisoheptadecanoylphosphatidylserine <=> CO2 + Dianteisoheptadecanoylphosphatidylethanolamine in the cytosol. anteisoheptadecanoyl-phosphatidylserine decarboxylase (EC 4.1.1.65), encoded by BcellWH2_RS18685.
- Glycerol-3-phosphate + CDP-1,2-dianteisoheptadecanoylglycerol <=> CMP + Dianteisoheptadecanoylphosphatidylglycerophosphate in the cytosol. anteisoheptadecanoyl-CDPdiacylglycerol:sn-glycerol-3-phosphate 3-phosphatidyltransferase (EC 2.7.8.5), encoded by BcellWH2_RS05090.
- H2O + Dianteisoheptadecanoylphosphatidylglycerophosphate => Phosphate + H+ + Dianteisoheptadecanoylphosphatidylglycerol in the cytosol. anteisoheptadecanoyl-Phosphatidylglycerophosphate phosphohydrolase (EC 3.1.3.27), encoded by BcellWH2_RS05100.
- Glycerol-3-phosphate + fa12coa => CoA + 1-anteisoheptadecanoyl-sn-glycerol 3-phosphate in the cytosol. anteisoheptadecanoyl-glycerol-3-phosphate O-acyltransferase (EC 2.3.1.15), no gene assigned.
- CoA + 2 H+ + 12-methyl-tetra-decanoyl-ACP <=> fa4coa + ACP in the cytosol. 12-methyl-tetra-decanoyl-ACP:[acyl-carrier-protein] transferase (EC 2.3.1.0), encoded by BcellWH2_RS26610.
- fa4coa + 1-anteisopentadecanoyl-sn-glycerol 3-phosphate => CoA + H+ + 1,2-dianteisopentadecanoyl-sn-glycerol 3-phosphate in the cytosol. anteisopentadecanoyl-1-acylglycerol-3-phosphate O-acyltransferase (EC 2.3.1.51), encoded by BcellWH2_RS04960.
- CTP + 1,2-dianteisopentadecanoyl-sn-glycerol 3-phosphate <=> PPi + H+ + CDP-1,2-dianteisopentadecanoylglycerol in the cytosol. anteisopentadecanoyl-phosphatidate cytidylyltransferase (EC 2.7.7.41), encoded by BcellWH2_RS19095.
- L-Serine + CDP-1,2-dianteisopentadecanoylglycerol => CMP + 2 H+ + Dianteisopentadecanoylphosphatidylserine in the cytosol. anteisopentadecanoyl-CDPdiacylglycerol-serine O-phosphatidyltransferase (EC 2.7.8.8), encoded by BcellWH2_RS18680.
- 2 H+ + Dianteisopentadecanoylphosphatidylserine <=> CO2 + Dianteisopentadecanoylphosphatidylethanolamine in the cytosol. anteisopentadecanoyl-phosphatidylserine decarboxylase (EC 4.1.1.65), encoded by BcellWH2_RS18685.
- Glycerol-3-phosphate + CDP-1,2-dianteisopentadecanoylglycerol <=> CMP + Dianteisopentadecanoylphosphatidylglycerophosphate in the cytosol. anteisopentadecanoyl-CDPdiacylglycerol:sn-glycerol-3-phosphate 3-phosphatidyltransferase (EC 2.7.8.5), encoded by BcellWH2_RS05090.
- H2O + Dianteisopentadecanoylphosphatidylglycerophosphate => Phosphate + H+ + Dianteisopentadecanoylphosphatidylglycerol in the cytosol. anteisopentadecanoyl-Phosphatidylglycerophosphate phosphohydrolase (EC 3.1.3.27), encoded by BcellWH2_RS05100.
- ATP + 1,2-Dianteisopentadecanoyl-sn-glycerol <=> ADP + 1,2-dianteisopentadecanoyl-sn-glycerol 3-phosphate in the cytosol. anteisopentadecanoyl-Diacylglycerol kinase (EC 2.7.1.107), encoded by BcellWH2_RS01520.
- CoA + 2 H+ + 12-methyl-tridecanoyl-ACP <=> fa1coa + ACP in the cytosol. 12-methyl-tridecanoyl-ACP:[acyl-carrier-protein] transferase (EC 2.3.1.0), encoded by BcellWH2_RS26610.
- fa1coa + 1-isotetradecanoyl-sn-glycerol 3-phosphate => CoA + H+ + 1,2-diisotetradecanoyl-sn-glycerol 3-phosphate in the cytosol. isotetradecanoyl-1-acylglycerol-3-phosphate O-acyltransferase (EC 2.3.1.51), encoded by BcellWH2_RS04960.
- CTP + 1,2-diisotetradecanoyl-sn-glycerol 3-phosphate <=> PPi + H+ + CDP-1,2-diisotetradecanoylglycerol in the cytosol. isotetradecanoyl-phosphatidate cytidylyltransferase (EC 2.7.7.41), encoded by BcellWH2_RS19095.
- L-Serine + CDP-1,2-diisotetradecanoylglycerol => CMP + 2 H+ + Diisotetradecanoylphosphatidylserine in the cytosol. isotetradecanoyl-CDPdiacylglycerol-serine O-phosphatidyltransferase (EC 2.7.8.8), encoded by BcellWH2_RS18680.
- 2 H+ + Diisotetradecanoylphosphatidylserine <=> CO2 + Diisotetradecanoylphosphatidylethanolamine in the cytosol. isotetradecanoyl-phosphatidylserine decarboxylase (EC 4.1.1.65), encoded by BcellWH2_RS18685.
- Glycerol-3-phosphate + CDP-1,2-diisotetradecanoylglycerol <=> CMP + Diisotetradecanoylphosphatidylglycerophosphate in the cytosol. isotetradecanoyl-CDPdiacylglycerol:sn-glycerol-3-phosphate 3-phosphatidyltransferase (EC 2.7.8.5), encoded by BcellWH2_RS05090.
- H2O + Diisotetradecanoylphosphatidylglycerophosphate => Phosphate + H+ + Diisotetradecanoylphosphatidylglycerol in the cytosol. isotetradecanoyl-Phosphatidylglycerophosphate phosphohydrolase (EC 3.1.3.27), encoded by BcellWH2_RS05100.
- ATP + 1,2-Diisotetradecanoyl-sn-glycerol <=> ADP + 1,2-diisotetradecanoyl-sn-glycerol 3-phosphate in the cytosol. isotetradecanoyl-Diacylglycerol kinase (EC 2.7.1.107), encoded by BcellWH2_RS01520.
- CoA + 2 H+ + 15-methyl-hexa-decanoyl-ACP <=> fa11coa + ACP in the cytosol. 15-methyl-hexa-decanoyl-ACP:[acyl-carrier-protein] transferase (EC 2.3.1.0), encoded by BcellWH2_RS26610.
- fa11coa + 1-isoheptadecanoyl-sn-glycerol 3-phosphate => CoA + H+ + 1,2-diisoheptadecanoyl-sn-glycerol 3-phosphate in the cytosol. isoheptadecanoyl-1-acylglycerol-3-phosphate O-acyltransferase (EC 2.3.1.51), encoded by BcellWH2_RS04960.
- ATP + 1,2-Diisoheptadecanoyl-sn-glycerol <=> ADP + 1,2-diisoheptadecanoyl-sn-glycerol 3-phosphate in the cytosol. isoheptadecanoyl-Diacylglycerol kinase (EC 2.7.1.107), encoded by BcellWH2_RS01520.
- CTP + 1,2-diisoheptadecanoyl-sn-glycerol 3-phosphate <=> PPi + H+ + CDP-1,2-diisoheptadecanoylglycerol in the cytosol. isoheptadecanoyl-phosphatidate cytidylyltransferase (EC 2.7.7.41), encoded by BcellWH2_RS19095.
- L-Serine + CDP-1,2-diisoheptadecanoylglycerol => CMP + 2 H+ + Diisoheptadecanoylphosphatidylserine in the cytosol. isoheptadecanoyl-CDPdiacylglycerol-serine O-phosphatidyltransferase (EC 2.7.8.8), encoded by BcellWH2_RS18680.
- 2 H+ + Diisoheptadecanoylphosphatidylserine <=> CO2 + Diisoheptadecanoylphosphatidylethanolamine in the cytosol. isoheptadecanoyl-phosphatidylserine decarboxylase (EC 4.1.1.65), encoded by BcellWH2_RS18685.
- Glycerol-3-phosphate + CDP-1,2-diisoheptadecanoylglycerol <=> CMP + Diisoheptadecanoylphosphatidylglycerophosphate in the cytosol. isoheptadecanoyl-CDPdiacylglycerol:sn-glycerol-3-phosphate 3-phosphatidyltransferase (EC 2.7.8.5), encoded by BcellWH2_RS05090.
- H2O + Diisoheptadecanoylphosphatidylglycerophosphate => Phosphate + H+ + Diisoheptadecanoylphosphatidylglycerol in the cytosol. isoheptadecanoyl-Phosphatidylglycerophosphate phosphohydrolase (EC 3.1.3.27), encoded by BcellWH2_RS05100.
- Glycerol-3-phosphate + fa11coa => CoA + 1-isoheptadecanoyl-sn-glycerol 3-phosphate in the cytosol. isoheptadecanoyl-glycerol-3-phosphate O-acyltransferase (EC 2.3.1.15), no gene assigned.
- Isovaleryl-CoA + ACP <=> CoA + H+ + isovaleryl-ACP in the cytosol. 3-methylbutanoyl-CoA:[acyl-carrier-protein] transferase (EC 2.3.1.0), encoded by BcellWH2_RS26610.
- Malonyl-acyl-carrierprotein- + isovaleryl-ACP => CO2 + ACP + 5-methyl-3-oxo-hexanoyl-ACP in the cytosol. 3-methylbutanoyl-ACP:malonyl-[acyl-carrier-protein] C-acyltransferase (decarboxylating) (EC 2.3.1.0), encoded by BcellWH2_RS09240 and BcellWH2_RS02590 and BcellWH2_RS18970 and BcellWH2_RS11940 and BcellWH2_RS23060 and BcellWH2_RS08590 and BcellWH2_RS18980.
- NADPH + H+ + 5-methyl-3-oxo-hexanoyl-ACP <=> NADP + 5-methyl-3-hydroxy-hexanoyl-ACP in the cytosol. 5-methyl-3-oxo-hexanoyl-ACP:NADP+ oxidoreductase (EC 1.1.1.0), encoded by BcellWH2_RS21235 and BcellWH2_RS19015 and BcellWH2_RS21230 and BcellWH2_RS25005 and BcellWH2_RS18965 and BcellWH2_RS02605 and BcellWH2_RS16965 and BcellWH2_RS01765.
- 5-methyl-3-hydroxy-hexanoyl-ACP => H2O + 5-methyl-trans-hex-2-enoyl-ACP in the cytosol. 5-methyl-3-hydroxy-hexanoyl-ACP hydro-lyase (EC 4.2.1.0), no gene assigned.
- NADH + H+ + 5-methyl-trans-hex-2-enoyl-ACP => NAD + 5-methyl-hexanoyl-ACP in the cytosol. 5-methyl-trans-hex-2-enoyl-ACP:NAD+ oxidoreductase (A-specific) (EC 1.3.1.0), encoded by BcellWH2_RS19715.
- Malonyl-acyl-carrierprotein- + 5-methyl-hexanoyl-ACP => CO2 + ACP + 7-methyl-3-oxo-octanoyl-ACP in the cytosol. 5-methyl-hexanoyl-ACP:malonyl-[acyl-carrier-protein] C-acyltransferase (decarboxylating) (EC 2.3.1.0), encoded by BcellWH2_RS09240 and BcellWH2_RS02590 and BcellWH2_RS18970 and BcellWH2_RS11940 and BcellWH2_RS23060 and BcellWH2_RS08590 and BcellWH2_RS18980.
- NADPH + H+ + 7-methyl-3-oxo-octanoyl-ACP <=> NADP + 7-methyl-3-hydroxy-octanoyl-ACP in the cytosol. 7-methyl-3-oxo-octanoyl-ACP:NADP+ oxidoreductase (EC 1.1.1.0), encoded by BcellWH2_RS21235 and BcellWH2_RS19015 and BcellWH2_RS21230 and BcellWH2_RS25005 and BcellWH2_RS18965 and BcellWH2_RS02605 and BcellWH2_RS16965 and BcellWH2_RS01765.
- 7-methyl-3-hydroxy-octanoyl-ACP => H2O + 7-methyl-trans-oct-2-enoyl-ACP in the cytosol. 7-methyl-3-hydroxy-octanoyl-ACP hydro-lyase (EC 4.2.1.0), no gene assigned.
- NADH + H+ + 7-methyl-trans-oct-2-enoyl-ACP => NAD + 7-methyl-octanoyl-ACP in the cytosol. 7-methyl-trans-oct-2-enoyl-ACP:NAD+ oxidoreductase (A-specific) (EC 1.3.1.0), encoded by BcellWH2_RS19715.
- Malonyl-acyl-carrierprotein- + 7-methyl-octanoyl-ACP => CO2 + ACP + 9-methyl-3-oxo-decanoyl-ACP in the cytosol. 7-methyl-octanoyl-ACP:malonyl-[acyl-carrier-protein] C-acyltransferase (decarboxylating) (EC 2.3.1.0), encoded by BcellWH2_RS09240 and BcellWH2_RS02590 and BcellWH2_RS18970 and BcellWH2_RS11940 and BcellWH2_RS23060 and BcellWH2_RS08590 and BcellWH2_RS18980.
- NADPH + H+ + 9-methyl-3-oxo-decanoyl-ACP <=> NADP + 9-methyl-3-hydroxy-decanoyl-ACP in the cytosol. 9-methyl-3-oxo-decanoyl-ACP:NADP+ oxidoreductase (EC 1.1.1.0), encoded by BcellWH2_RS21235 and BcellWH2_RS19015 and BcellWH2_RS21230 and BcellWH2_RS25005 and BcellWH2_RS18965 and BcellWH2_RS02605 and BcellWH2_RS16965 and BcellWH2_RS01765.
- 9-methyl-3-hydroxy-decanoyl-ACP => H2O + 9-methyl-trans-dec-2-enoyl-ACP in the cytosol. 9-methyl-3-hydroxy-decanoyl-ACP hydro-lyase (EC 4.2.1.0), no gene assigned.
- NADH + H+ + 9-methyl-trans-dec-2-enoyl-ACP => NAD + 9-methyl-decanoyl-ACP in the cytosol. 9-methyl-trans-dec-2-enoyl-ACP:NAD+ oxidoreductase (A-specific) (EC 1.3.1.0), encoded by BcellWH2_RS19715.
- Malonyl-acyl-carrierprotein- + 9-methyl-decanoyl-ACP => CO2 + ACP + 11-methyl-3-oxo-dodecanoyl-ACP in the cytosol. 9-methyl-decanoyl-ACP:malonyl-[acyl-carrier-protein] C-acyltransferase (decarboxylating) (EC 2.3.1.0), encoded by BcellWH2_RS09240 and BcellWH2_RS02590 and BcellWH2_RS18970 and BcellWH2_RS11940 and BcellWH2_RS23060 and BcellWH2_RS08590 and BcellWH2_RS18980.
- NADPH + H+ + 11-methyl-3-oxo-dodecanoyl-ACP <=> NADP + 11-methyl-3-hydroxy-dodecanoyl-ACP in the cytosol. 11-methyl-3-oxo-dodecanoyl-ACP:NADP+ oxidoreductase (EC 1.1.1.0), encoded by BcellWH2_RS21235 and BcellWH2_RS19015 and BcellWH2_RS21230 and BcellWH2_RS25005 and BcellWH2_RS18965 and BcellWH2_RS02605 and BcellWH2_RS16965 and BcellWH2_RS01765.
- 11-methyl-3-hydroxy-dodecanoyl-ACP => H2O + 11-methyl-trans-dodec-2-enoyl-ACP in the cytosol. 11-methyl-3-hydroxy-dodecanoyl-ACP hydro-lyase (EC 4.2.1.0), no gene assigned.
- NADH + H+ + 11-methyl-trans-dodec-2-enoyl-ACP => NAD + 11-methyl-dodecanoyl-ACP in the cytosol. 11-methyl-trans-dodec-2-enoyl-ACP:NAD+ oxidoreductase (A-specific) (EC 1.3.1.0), encoded by BcellWH2_RS19715.
- Malonyl-acyl-carrierprotein- + 11-methyl-dodecanoyl-ACP => CO2 + ACP + 13-methyl-3-oxo-tetra-decanoyl-ACP in the cytosol. 11-methyl-dodecanoyl-ACP:malonyl-[acyl-carrier-protein] C-acyltransferase (decarboxylating) (EC 2.3.1.0), encoded by BcellWH2_RS09240 and BcellWH2_RS02590 and BcellWH2_RS18970 and BcellWH2_RS11940 and BcellWH2_RS23060 and BcellWH2_RS08590 and BcellWH2_RS18980.
- NADPH + H+ + 13-methyl-3-oxo-tetra-decanoyl-ACP <=> NADP + 13-methyl-3-hydroxy-tetra-decanoyl-ACP in the cytosol. 13-methyl-3-oxo-tetra-decanoyl-ACP:NADP+ oxidoreductase (EC 1.1.1.0), encoded by BcellWH2_RS21235 and BcellWH2_RS19015 and BcellWH2_RS21230 and BcellWH2_RS25005 and BcellWH2_RS18965 and BcellWH2_RS02605 and BcellWH2_RS16965 and BcellWH2_RS01765.
- 13-methyl-3-hydroxy-tetra-decanoyl-ACP => H2O + 13-methyl-trans-tetra-dec-2-enoyl-ACP in the cytosol. 13-methyl-3-hydroxy-tetra-decanoyl-ACP hydro-lyase (EC 4.2.1.0), no gene assigned.
- NADH + H+ + 13-methyl-trans-tetra-dec-2-enoyl-ACP => NAD + 13-methyl-tetra-decanoyl-ACP in the cytosol. 13-methyl-trans-tetra-dec-2-enoyl-ACP:NAD+ oxidoreductase (A-specific) (EC 1.3.1.0), encoded by BcellWH2_RS19715.
- Malonyl-acyl-carrierprotein- + 13-methyl-tetra-decanoyl-ACP => CO2 + ACP + 15-methyl-3-oxo-hexa-decanoyl-ACP in the cytosol. 13-methyl-tetra-decanoyl-ACP:malonyl-[acyl-carrier-protein] C-acyltransferase (decarboxylating) (EC 2.3.1.0), encoded by BcellWH2_RS09240 and BcellWH2_RS02590 and BcellWH2_RS18970 and BcellWH2_RS11940 and BcellWH2_RS23060 and BcellWH2_RS08590 and BcellWH2_RS18980.
- NADPH + H+ + 15-methyl-3-oxo-hexa-decanoyl-ACP <=> NADP + 15-methyl-3-hydroxy-hexa-decanoyl-ACP in the cytosol. 15-methyl-3-oxo-hexa-decanoyl-ACP:NADP+ oxidoreductase (EC 1.1.1.0), encoded by BcellWH2_RS21235 and BcellWH2_RS19015 and BcellWH2_RS21230 and BcellWH2_RS25005 and BcellWH2_RS18965 and BcellWH2_RS02605 and BcellWH2_RS16965 and BcellWH2_RS01765.
- 15-methyl-3-hydroxy-hexa-decanoyl-ACP => H2O + 15-methyl-trans-hexa-dec-2-enoyl-ACP in the cytosol. 15-methyl-3-hydroxy-hexa-decanoyl-ACP hydro-lyase (EC 4.2.1.0), no gene assigned.
- NADH + H+ + 15-methyl-trans-hexa-dec-2-enoyl-ACP => NAD + 15-methyl-hexa-decanoyl-ACP in the cytosol. 15-methyl-trans-hexa-dec-2-enoyl-ACP:NAD+ oxidoreductase (A-specific) (EC 1.3.1.0), encoded by BcellWH2_RS19715.
- NADPH + H+ + 4-methyl-3-oxo-pentanoyl-ACP <=> NADP + 4-methyl-3-hydroxy-pentanoyl-ACP in the cytosol. 4-methyl-3-oxo-pentanoyl-ACP:NADP+ oxidoreductase (EC 1.1.1.0), encoded by BcellWH2_RS21235 and BcellWH2_RS19015 and BcellWH2_RS21230 and BcellWH2_RS25005 and BcellWH2_RS18965 and BcellWH2_RS02605 and BcellWH2_RS16965 and BcellWH2_RS01765.
- NADPH + H+ + 4-methyl-3-oxo-hexanoyl-ACP <=> NADP + 4-methyl-3-hydroxy-hexanoyl-ACP in the cytosol. 4-methyl-3-oxo-hexanoyl-ACP:NADP+ oxidoreductase (EC 1.1.1.0), encoded by BcellWH2_RS21235 and BcellWH2_RS19015 and BcellWH2_RS21230 and BcellWH2_RS25005 and BcellWH2_RS18965 and BcellWH2_RS02605 and BcellWH2_RS16965 and BcellWH2_RS01765.
- 4-methyl-3-hydroxy-hexanoyl-ACP => H2O + 4-methyl-trans-hex-2-enoyl-ACP in the cytosol. 4-methyl-3-hydroxy-hexanoyl-ACP hydro-lyase (EC 4.2.1.0), no gene assigned.
- NADH + H+ + 4-methyl-trans-hex-2-enoyl-ACP => NAD + 4-methyl-hexanoyl-ACP in the cytosol. 4-methyl-trans-hex-2-enoyl-ACP:NAD+ oxidoreductase (A-specific) (EC 1.3.1.0), encoded by BcellWH2_RS19715.
- Malonyl-acyl-carrierprotein- + 4-methyl-hexanoyl-ACP => CO2 + ACP + 6-methyl-3-oxo-octanoyl-ACP in the cytosol. 4-methyl-hexanoyl-ACP:malonyl-[acyl-carrier-protein] C-acyltransferase (decarboxylating) (EC 2.3.1.0), encoded by BcellWH2_RS09240 and BcellWH2_RS02590 and BcellWH2_RS18970 and BcellWH2_RS11940 and BcellWH2_RS23060 and BcellWH2_RS08590 and BcellWH2_RS18980.
- NADPH + H+ + 6-methyl-3-oxo-octanoyl-ACP <=> NADP + 6-methyl-3-hydroxy-octanoyl-ACP in the cytosol. 6-methyl-3-oxo-octanoyl-ACP:NADP+ oxidoreductase (EC 1.1.1.0), encoded by BcellWH2_RS21235 and BcellWH2_RS19015 and BcellWH2_RS21230 and BcellWH2_RS25005 and BcellWH2_RS18965 and BcellWH2_RS02605 and BcellWH2_RS16965 and BcellWH2_RS01765.
- 6-methyl-3-hydroxy-octanoyl-ACP => H2O + 6-methyl-trans-oct-2-enoyl-ACP in the cytosol. 6-methyl-3-hydroxy-octanoyl-ACP hydro-lyase (EC 4.2.1.0), no gene assigned.
- NADH + H+ + 6-methyl-trans-oct-2-enoyl-ACP => NAD + 6-methyl-octanoyl-ACP in the cytosol. 6-methyl-trans-oct-2-enoyl-ACP:NAD+ oxidoreductase (A-specific) (EC 1.3.1.0), encoded by BcellWH2_RS19715.
- Malonyl-acyl-carrierprotein- + 6-methyl-octanoyl-ACP => CO2 + ACP + 8-methyl-3-oxo-decanoyl-ACP in the cytosol. 6-methyl-octanoyl-ACP:malonyl-[acyl-carrier-protein] C-acyltransferase (decarboxylating) (EC 2.3.1.0), encoded by BcellWH2_RS09240 and BcellWH2_RS02590 and BcellWH2_RS18970 and BcellWH2_RS11940 and BcellWH2_RS23060 and BcellWH2_RS08590 and BcellWH2_RS18980.
- NADPH + H+ + 8-methyl-3-oxo-decanoyl-ACP <=> NADP + 8-methyl-3-hydroxy-decanoyl-ACP in the cytosol. 8-methyl-3-oxo-decanoyl-ACP:NADP+ oxidoreductase (EC 1.1.1.0), encoded by BcellWH2_RS21235 and BcellWH2_RS19015 and BcellWH2_RS21230 and BcellWH2_RS25005 and BcellWH2_RS18965 and BcellWH2_RS02605 and BcellWH2_RS16965 and BcellWH2_RS01765.
- 8-methyl-3-hydroxy-decanoyl-ACP => H2O + 8-methyl-trans-dec-2-enoyl-ACP in the cytosol. 8-methyl-3-hydroxy-decanoyl-ACP hydro-lyase (EC 4.2.1.0), no gene assigned.
- NADH + H+ + 8-methyl-trans-dec-2-enoyl-ACP => NAD + 8-methyl-decanoyl-ACP in the cytosol. 8-methyl-trans-dec-2-enoyl-ACP:NAD+ oxidoreductase (A-specific) (EC 1.3.1.0), encoded by BcellWH2_RS19715.